Energy Metabolism in Clostridium sartagoforme AAU1
Subsystem of EMBL GEMs Clostridium sartagoforme AAU1, a genome-scale metabolic model of Clostridium sartagoforme AAU1. It holds 6 reactions and 7 genes.
The model file names no subsystems; reactions are grouped by the subsystem or pathway that their identifiers have in BiGG, VMH, KEGG or MetaCyc, so a group may be only a fragment of its pathway.

1. Quinon:iron(III) oxidoreductase
   2 Fe3+ [extracellular space] + Ubiquinol [cytosol] → 2 Fe2+ [extracellular space] + 2 H+ [extracellular space] + Ubiquinone [cytosol]

2. NADH dehydrogenase
   3 H+ [cytosol] + NADH [cytosol] + Ubiquinone [cytosol] → NAD+ [cytosol] + 2 H+ [extracellular space] + Ubiquinol [cytosol]
   Genes: WP_016206178.1 or WP_016206989.1

3. Ferredoxin NADH linked hydrogenase
   3 H+ + NADH + Ferredoxin (reduced form 4:2) → 2 H2 + NAD+ + Ferredoxin (oxidized form 4:2)  (cytosol)
   Genes: WP_016206177.1 and WP_016206178.1 and WP_016206179.1

4. Ferredoxin NADPH linked hydrogenase
   2 H2 + NADP+ + Ferredoxin (oxidized form 4:2) ⇌ 3 H+ + NADPH + Ferredoxin (reduced form 4:2)  (cytosol)
   Genes: WP_016206177.1 and WP_016206178.1 and WP_016206179.1

5. Rubredoxin oxidoreductase
   NADH + 2 Rubredoxin oxidized → H+ + NAD+ + 2 Rubredoxin reduced  (cytosol)
   Genes: (WP_016207221.1 and WP_016207716.1) or (WP_016207716.1 and WP_016208133.1)

6. Rubredoxin oxygen reductase
   4 H+ + O2 + 4 Rubredoxin reduced → 2 H2O + 4 Rubredoxin oxidized  (cytosol)